Pathway: Galactose metabolism - Aquiluna sp. Uisw_065
KEGG pathway aqw00052
Organism: Aquiluna sp. Uisw_065 (Prokaryotes > Bacteria > Actinomycetota > Aquiluna)
Projected from a reference pathway through KEGG orthologs, so not all of it need apply to this organism.
Only part of this genome's gene assignments is listed here.
Class: Metabolism > Carbohydrate metabolism

## Reactions
- UDP-alpha-D-galactose <=> UDP-glucose. UDP-glucose <=> UDP-alpha-D-galactose (R00291, EC 5.1.3.2). Catalysed by UDP-glucose 4-epimerase: galE (ABXT50_01405).
